Organism: Saccharomyces cerevisiae S288C
Source: YMDB

Proteins
Probable 1-acyl-sn-glycerol-3-phosphate acyltransferase (SLC1, YDL052C, P33333); Glycerol-3-phosphate O-acyltransferase 1 (GPT1, YBL011W, P32784); Glycerol-3-phosphate O-acyltransferase 2 (GPT2, YKR067W, P36148); Lysophospholipid acyltransferase (ALE1, YOR175C, Q08548); CDP-diacylglycerol--glycerol-3-phosphate 3-phosphatidyltransferase (PGS1, YCL004W, P25578); Phosphatidate cytidylyltransferase (CDS1, YBR029C, P38221); Cardiolipin synthase (CRD1, YDL142C, Q07560); Lipase 5 (TGL5, YOR081C, Q12043); Lipase 4 (TGL4, YKR089C, P36165); Phosphatidylglycerophosphatase GEP4, mitochondrial (GEP4, YHR100C, P38812); Taz1p (N1NWI7); Cld1p (N1P9W4); Mitochondrial distribution and morphology protein 35 (MDM35, YKL053C-A, O60200); Mitochondrial distribution and morphology protein 10 (MDM10, YAL010C, P18409); Maintenance of mitochondrial morphology protein 1 (MMM1, YLL006W, P41800); Mitochondrial distribution and morphology protein 34 (MDM34, YGL219C, P53083); Phosphatidate cytidylyltransferase, mitochondrial (TAM41, YGR046W, P53230); Protein UPS1, mitochondrial (UPS1, YLR193C, Q05776); Lysophosphatidic acid:oleoyl-CoA acyltransferase 1 (LOA1, YPR139C, Q06508); Mitochondrial distribution and morphology protein 12 (MDM12, YOL009C, Q92328)

Metabolites
Coenzyme A; Glycerol 3-phosphate; Pyrophosphate; LPA(16:0/0:0); Cytidine triphosphate; Palmityl-CoA; Dihydroxyacetone phosphate; Cytidine monophosphate; NADPH; NADP; hexadec-2-enoyl-CoA; palmitoyl-CoA; hydron; water; phosphate; PA(16:0/16:1(9Z)); CL(12:0/14:1(9Z)/20:0/24:1(11Z)); 1-MLCL(0:0/12:0/14:1(9Z)/20:0); 2-MLCL(12:0/14:1(9Z)/20:0/0:0); CDP-DG(12:0/14:1(9Z)); CDP-DG(20:0/24:1(11Z)); PA(12:0/14:1(9Z)); PGP(16:0/16:0); PG(16:0/16:0); Glycerone phosphate

Reactions of these enzymes among the pathway's metabolites
1. PA(12:0/14:1(9Z)) + Hydrogen Ion + Cytidine triphosphate => Pyrophosphate + CDP-DG(12:0/14:1(9Z)); enzyme: Phosphatidate cytidylyltransferase (CDS1), Phosphatidate cytidylyltransferase, mitochondrial (TAM41)
2. CDP-DG(12:0/14:1(9Z)) + Glycerol 3-phosphate => PGP(16:0/16:0) + Hydrogen Ion + Cytidine monophosphate; enzyme: CDP-diacylglycerol--glycerol-3-phosphate 3-phosphatidyltransferase (PGS1)
3. PGP(16:0/16:0) + water => phosphate + PG(16:0/16:0); enzyme: Phosphatidylglycerophosphatase GEP4, mitochondrial (GEP4)
4. PG(16:0/16:0) + CDP-DG(20:0/24:1(11Z)) => Cytidine monophosphate + Hydrogen Ion + CL(12:0/14:1(9Z)/20:0/24:1(11Z)); enzyme: Cardiolipin synthase (CRD1)
5. CL(12:0/14:1(9Z)/20:0/24:1(11Z)) => 1-MLCL(0:0/12:0/14:1(9Z)/20:0); enzyme: Cld1p (N1P9W4)
6. 2-MLCL(12:0/14:1(9Z)/20:0/0:0) => CL(12:0/14:1(9Z)/20:0/24:1(11Z)); enzyme: Taz1p (N1NWI7)

Pathway: Cardiolipin Biosynthesis CL(12:0/14:1(9Z)/20:0/24:1(11Z)) (PW006755)